Path2Models BMID000000141798: Inositol phosphate metabolism
Organism: Colwellia psychrerythraea (strain 34H / ATCC BAA-681)
6 reactions and 9 genes.
The model assigns no subsystems; reactions are grouped by the KEGG pathway of their KEGG reaction, so a group may be only a fragment of its pathway. Arrows are two-way because the pipeline did not curate directions.

1. D-glyceraldehyde-3-phosphate aldose-ketose-isomerase, EC 5.3.1.1
   glycerone phosphate <-> D-glyceraldehyde 3-phosphate  (intracellular)
   Genes: CPS_3448 or MetaCyc_GI48_3448_MONOMER

2. 1D-myo-Inositol 3-phosphate phosphohydrolase, EC 3.1.3.25
   H2O + 1D-myo-inositol 3-phosphate(2-) <-> myo-inositol + phosphate  (intracellular)
   Genes: CPS_1128

3. 1D-myo-Inositol 4-phosphate phosphohydrolase, EC 3.1.3.25
   H2O + 1D-myo-inositol 4-phosphate(2-) <-> myo-inositol + phosphate  (intracellular)
   Genes: CPS_1128

4. 1D-myo-Inositol 1-phosphate phosphohydrolase, EC 3.1.3.25
   H2O + 1D-myo-inositol 1-phosphate(2-) <-> myo-inositol + phosphate  (intracellular)
   Genes: CPS_1128 or MetaCyc_GI48_1128_MONOMER

5. 3-Oxopropanoate:NAD+ oxidoreductase (decarboxylating, CoA-acetylating), EC 1.2.1.-, 1.2.1.18, 1.2.1.27
   CoA + 3-oxopropanoate + NAD(+) <-> NADH(2-) + CO(2) + acetyl-CoA(4-)  (intracellular)
   Genes: CPS_0098 or CPS_1432 or CPS_3423 or CPS_4060 or MetaCyc_GI48_4060_MONOMER

6. 3-Oxopropanoate:NADP+ oxidoreductase (decarboxylating, CoA-acetylating), EC 1.2.1.-, 1.2.1.18
   CO(2) + acetyl-CoA(4-) + NADPH <-> CoA + 3-oxopropanoate + NADP(+)  (intracellular)
   Genes: CPS_0098 or CPS_1432 or CPS_3423 or CPS_4060